Glutamate metabolism in an organism or community that the file does not name
Subsystem of C3M06 (sirno/niche_expansion_data), a genome-scale metabolic model of an organism or community that the file does not name. It holds 4 reactions and 10 genes.
The model file names no subsystems; reactions are grouped by the subsystem or pathway that their identifiers have in BiGG, VMH, KEGG or MetaCyc, so a group may be only a fragment of its pathway.

1. Glutamine synthetase, EC 6.3.1.2
   ATP + L-Glutamate + Ammonium -> ADP + L-Glutamine + H+ + Phosphate  (cytosol)
   Genes: SEED_fig_6666666_289278_peg_1585 or SEED_fig_6666666_289278_peg_3686 or SEED_fig_6666666_289278_peg_4493 or (SEED_fig_6666666_289278_peg_3686 and SEED_fig_6666666_289278_peg_3991)

2. Glutamate synthase  NADH2, EC 1.4.1.14
   2-Oxoglutarate + L-Glutamine + H+ + NADH -> 2 L-Glutamate + NAD+  (cytosol)
   Genes: SEED_fig_6666666_289278_peg_1184 or SEED_fig_6666666_289278_peg_4691

3. Glutamate dehydrogenase  NAD, EC 1.4.1.4
   L-Glutamate + H2O + NAD+ -> 2-Oxoglutarate + H+ + NADH + Ammonium  (cytosol)
   Genes: SEED_fig_6666666_289278_peg_2070

4. Glutamate synthase (NADPH), EC 1.4.1.13
   2-Oxoglutarate + L-Glutamine + H+ + NADPH -> 2 L-Glutamate + NADP+  (cytosol)
   Genes: SEED_fig_6666666_289278_peg_3685 or SEED_fig_6666666_289278_peg_4691 or SEED_fig_6666666_289278_peg_4693 or (SEED_fig_6666666_289278_peg_2843 and SEED_fig_6666666_289278_peg_3685) or (SEED_fig_6666666_289278_peg_4691 and SEED_fig_6666666_289278_peg_4693)